One subsystem of Path2Models BMID000000142748, a genome-scale metabolic model of Enterococcus hirae (strain ATCC 9790 / DSM 20160 / JCM 8729 / LMG 6399 / NBRC 3181 / NCIMB 6459 / NCDO 1258): 7 reactions and 7 genes.
The model assigns no subsystems; reactions are grouped by the KEGG pathway of their KEGG reaction, so a group may be only a fragment of its pathway. Arrows are two-way because the pipeline did not curate directions.

- H(+) + beta-D-glucose 6-phosphate(2-) + ADP <=> ATP + D-glucopyranose in the intracellular. ATP:D-glucose 6-phosphotransferase (EC 2.7.1.1, 2.7.1.2), encoded by EHR_10100.
- H2O + 1D-myo-inositol 3-phosphate(2-) <=> myo-inositol + phosphate in the intracellular. 1D-myo-Inositol 3-phosphate phosphohydrolase (EC 3.1.3.25), encoded by EHR_12825.
- H(+) + dTDP-4-dehydro-6-deoxy-L-mannose(2-) + NADPH <=> NADP(+) + dTDP-6-deoxy-beta-L-mannose in the intracellular. dTDP-6-deoxy-L-talose:NADP+ 4-oxidoreductase (EC 1.1.1.133, 1.1.1.134), encoded by EHR_00180.
- dTDP-4-dehydro-6-deoxy-L-mannose(2-) <=> dTDP-4-dehydro-6-deoxy-alpha-D-glucose in the intracellular. dTDP-4-dehydro-6-deoxy-D-glucose 3,5-epimerase (EC 5.1.3.13), encoded by EHR_00190.
- H2O + dTDP-4-dehydro-6-deoxy-alpha-D-glucose <=> dTDP-alpha-D-glucose in the intracellular. dTDPglucose 4,6-hydro-lyase (EC 4.2.1.46), encoded by EHR_00185.
- H(+) + diphosphate(3-) + dTDP-alpha-D-glucose <=> H(+) + dTTP(3-) + alpha-D-glucose 1-phosphate(2-) in the intracellular. dTTP:alpha-D-glucose-1-phosphate thymidylyltransferase (EC 2.7.7.24, 2.7.7.33), encoded by EHR_00195.
- beta-D-glucose 6-phosphate(2-) <=> alpha-D-glucose 1-phosphate(2-) in the intracellular. alpha-D-Glucose 1-phosphate 1,6-phosphomutase (EC 5.4.2.2, 5.4.2.5), encoded by EHR_08815.

Genes: EHR_10100, EHR_12825, EHR_00180, EHR_00190, EHR_00185, EHR_00195, EHR_08815

Subsystem: Streptomycin biosynthesis